AGORA2 Escherichia coli O104 H4 str 04 8351: Pentose and glucuronate interconversions
Organism: Escherichia coli O104 H4 str 04 8351
33 reactions and 48 genes.

reaction | equation | compartment | EC | gene rule | PMID
2-dehydro-3-deoxy-D-pentonate aldolase | 2-Dehydro-3-deoxy-L-pentonate <-> glycolaldehyde + Pyruvate | cytosol | - | WP_001198701.1 | -
2-Dehydro-3-deoxy-D-fuconate glycolaldehyde | 2-Dehydro-3-deoxy-D-fuconate <-> (R)-lactaldehyde + Pyruvate | cytosol | - | WP_001198701.1 | -
lacaldehyde reductase (R-propane-1,2-diol forming) | proton + (R)-lactaldehyde + Nicotinamide adenine dinucleotide - reduced <-> (R)-propane-1,2-diol + Nicotinamide adenine dinucleotide | cytosol | 1.1.1.77 | EUDG_RS14975 or WP_000013588.1 | -
Lacaldehyde reductase (R-propane-1,2-diol forming), NADPH | proton + (R)-lactaldehyde + Nicotinamide adenine dinucleotide phosphate - reduced <-> (R)-propane-1,2-diol + Nicotinamide adenine dinucleotide phosphate | cytosol | 1.1.1.21 | WP_001058807.1 | -
arabinose-5-phosphate isomerase | D-ribulose 5-phosphate(2-) <-> D-Arabinose 5-phosphate | cytosol | 5.3.1.13 | EUDG_RS12595 or EUDG_RS14755 | -
ATP:D-arabinose 5-phosphotransferase | D-Arabinose + ATP <-> ADP + D-Arabinose 5-phosphate + proton | cytosol | - | EUDG_RS10075 | -
L-Arabitol:NAD+ 1-oxidoreductase | L-arabinitol + Nicotinamide adenine dinucleotide <-> L-arabinose + proton + Nicotinamide adenine dinucleotide - reduced | cytosol | - | WP_001058807.1 | -
L-arabinitol:NADP oxidoreductase | L-arabinitol + Nicotinamide adenine dinucleotide phosphate <-> L-arabinose + proton + Nicotinamide adenine dinucleotide phosphate - reduced | cytosol | 1.1.1.21 | WP_001058807.1 | -
L-arabinose isomerase | L-arabinose <-> L-Ribulose | cytosol | 5.3.1.4 | (EUDG_RS06155 or WP_000151732.1) or (WP_001170701.1 or EUDG_RS21500 or EUDG_RS18945) | -
altronate hydrolase | D-Altronate -> 2-Dehydro-3-deoxy-D-gluconate + Water | cytosol | 4.2.1.7 | EUDG_RS13135 or WP_001199376.1 | -
2-dehydro-3-deoxygluconokinase | 2-Dehydro-3-deoxy-D-gluconate + ATP -> 2-Dehydro-3-deoxy-D-gluconate 6-phosphate + ADP + proton | cytosol | 2.7.1.178, 2.7.1.45 | EUDG_RS10935 | -
2-deoxy-D-gluconate 3-dehydrogenase | 2-Dehydro-3-deoxy-D-gluconate + Nicotinamide adenine dinucleotide <-> 2,5-Diketo-3-deoxy-D-gluconate + proton + Nicotinamide adenine dinucleotide - reduced | cytosol | - | EUDG_RS14760 or WP_000603508.1 | -
2-deoxy-D-gluconate 3-dehydrogenase | 2-Deoxy-D-gluconate + Nicotinamide adenine dinucleotide <-> 3-Dehydro-2-deoxy-D-gluconate + proton + Nicotinamide adenine dinucleotide - reduced | cytosol | - | WP_000603508.1 or EUDG_RS14760 | -
D ribose aldose ketose isomerase | D-ribose <-> D-ribulose | cytosol | - | EUDG_RS23305 | -
L-Galactono-1,4-lactone:oxygen 3-oxidoreductase | L-Galactono-1,4-lactone + O2 <-> L-ascorbate + Hydrogen peroxide + proton | cytosol | - | WP_000853969.1 | -
D-Gluconate:NAD+ 5-oxidoreductase | D-gluconate + Nicotinamide adenine dinucleotide <-> 5-Dehydro-D-gluconate + proton + Nicotinamide adenine dinucleotide - reduced | cytosol | - | WP_000998695.1 | -
D-Galactono-1,4-lactone hydroxyacylhydrolase | gamma-D-Galactonolactone + Water <-> D-Galactonate + proton | cytosol | - | WP_000635545.1 | -
ATP:D-galacturonate 1-phosphotransferase | ATP + D-Galacturonate <-> ADP + D-Galacturonate 1-phosphate | cytosol | - | WP_001295424.1 | -
glucuronate isomerase (D-glucuronate) | D-glucuronate <-> D-Fructuronate | cytosol | 5.3.1.12 | EUDG_RS13130 or WP_000187441.1 | -
Mannonate oxidoreductase | D-Mannonate + Nicotinamide adenine dinucleotide <-> D-Fructuronate + proton + Nicotinamide adenine dinucleotide - reduced | cytosol | 1.1.1.57 | (EUDG_RS22050 or WP_000527751.1 or EUDG_RS06810 or WP_000848202.1) or WP_000208220.1 | -
glucuronate isomerase (D-galacturonate) | D-Galacturonate <-> D-Tagaturonate | cytosol | 5.3.1.12 | EUDG_RS13130 or WP_000187441.1 | -
tagaturonate reductase | D-Altronate + Nicotinamide adenine dinucleotide <-> proton + Nicotinamide adenine dinucleotide - reduced + D-Tagaturonate | cytosol | 1.1.1.58 | EUDG_RS22195 or WP_000854624.1 | -
3-keto-L-gulonate 6-phosphate decarboxylase | 3-keto-L-gulonate-6-phosphate + proton -> Carbon dioxide + L-Xylulose 5-phosphate | cytosol | 4.1.1.85 | EUDG_RS07385 | -
L-ribulose-5-phosphate 3-epimerase | L-Ribulose 5-phosphate <-> L-Xylulose 5-phosphate | cytosol | 5.1.3.22, 5.-.-.- | 1048265.3.2851_38.peg | -
D-mannonate hydrolyase | D-Mannonate -> 2-Dehydro-3-deoxy-D-gluconate + Water | cytosol | 4.2.1.8 | WP_000438591.1 or EUDG_RS06815 | -
ATP:D-ribulose-5-phosphate 1-phosphotransferase | ATP + D-ribulose 5-phosphate(2-) <-> ADP + proton + D-Ribulose 1,5-bisphosphate | cytosol | 2.7.1.19 | WP_001274680.1 or EUDG_RS06485 | -
L-ribulose-phosphate 4-epimerase | L-Ribulose 5-phosphate <-> D-xylulose 5-phosphate(2-) | cytosol | 5.1.3.4 | WP_000888666.1 or EUDG_RS06160 | -
Rhamnulokinase | ATP + L-xylulose <-> ADP + proton + L-Xylulose 1-phosphate | cytosol | 2.7.1.5 | WP_000144118.1 or EUDG_RS09040 | -
UDP-glucose 4,6-hydro-lyase (UDP-4-dehydro-6-deoxy-D-glucose-forming) | UDPglucose <-> Water + UDP-4-dehydro-6-deoxy-D-glucose | cytosol | - | EUDG_RS06815 or WP_000438591.1 | -
UDPglucoseNAD+ oxidoreductase | Water + 2 Nicotinamide adenine dinucleotide + UDPglucose <-> 3 proton + 2 Nicotinamide adenine dinucleotide - reduced + UDP-D-glucuronate | cytosol | 1.1.1.22 | WP_000704855.1 or EUDG_RS19040 | -
xylose isomerase | aldehydo-D-xylose <-> D-xylulose | cytosol | 5.3.1.5 | (WP_001149592.1 or EUDG_RS10720) or (EUDG_RS08415 or WP_000789986.1) | -
3-Dehydro-L-gulonate:NAD+ 2-oxidoreductase | 3-dehydro-L-gulonate + Nicotinamide adenine dinucleotide phosphate <-> (4R,5S)-4,5,6-trihydroxy-2,3-dioxohexanoate + proton + Nicotinamide adenine dinucleotide phosphate - reduced | cytosol | 1.1.1.130 | EUDG_RS10670 or EUDG_RS10670 | -
2,3 dioxo-L-gulonate reductase | (4R,5S)-4,5,6-trihydroxy-2,3-dioxohexanoate + proton + Nicotinamide adenine dinucleotide - reduced -> 3-dehydro-L-gulonate + Nicotinamide adenine dinucleotide | cytosol | 1.1.1.- | EUDG_RS10670 or EUDG_RS10670 | -

Genes: WP_001198701.1, EUDG_RS10670, EUDG_RS12595, EUDG_RS14755, WP_001058807.1, EUDG_RS13135, WP_001199376.1, EUDG_RS10075, EUDG_RS06155, WP_000151732.1, WP_001170701.1, EUDG_RS21500, EUDG_RS18945, EUDG_RS10935, EUDG_RS14760, WP_000603508.1, EUDG_RS23305, WP_000853969.1, WP_000998695.1, WP_000635545.1, WP_001295424.1, EUDG_RS13130, WP_000187441.1, EUDG_RS07385, EUDG_RS14975, WP_000013588.1, EUDG_RS22050, WP_000527751.1, EUDG_RS06810, WP_000848202.1, WP_000208220.1, WP_000438591.1, EUDG_RS06815, WP_001274680.1, EUDG_RS06485, 1048265.3.2851_38.peg, WP_000888666.1, EUDG_RS06160, WP_000144118.1, EUDG_RS09040, EUDG_RS22195, WP_000854624.1, WP_000704855.1, EUDG_RS19040, WP_001149592.1, EUDG_RS10720, EUDG_RS08415, WP_000789986.1